One subsystem of AGORA2 Staphylococcus aureus subsp aureus CIG2018, a genome-scale metabolic model of Staphylococcus aureus subsp aureus CIG2018, version 2.01: 3 reactions and 8 genes.

- 2 proton + 2 superoxide → Hydrogen peroxide + O2 in the cytosol. Superoxide Dismutase (EC 1.15.1.1), encoded by (DH52_RS13675 or DH52_RS07105) or (DH52_RS13675 or DH52_RS07105). KEGG R00275; MetaNetX MNXR104498.
- Hydrogen peroxide + Reduced thioredoxin → 2 Water + Oxidized thioredoxin in the cytosol. hydrogen peroxide reductase (thioredoxin) (EC 1.11.1.7), encoded by DH52_RS11375 or DH52_RS16485 or DH52_RS05560 or DH52_RS09705 or DH52_RS09670. MetaNetX MNXR84323.
- 2 Hydrogen peroxide → 2 Water + O2 in the cytosol. Hydrogen-Peroxide:Hydrogen-Peroxide Oxidoreductase Ec:1.11.1.6, encoded by DH52_RS12520. MetaNetX MNXR1045.

Subsystem: ROS detoxification